# ABC transporters - Streptococcus pyogenes M1 GAS (serotype M1)
KEGG pathway spy02010
Organism: Streptococcus pyogenes M1 GAS (serotype M1) (Prokaryotes > Bacteria > Bacilli > Streptococcus)
Genes are placed on KEGG's reference pathway by orthology. The organism may not use every step.
Class: Environmental Information Processing > Membrane transport

The ATP-binding cassette (ABC) transporters form one of the largest known protein families, and are widespread in bacteria, archaea, and eukaryotes. They couple ATP hydrolysis to active transport of a wide variety of substrates such as ions, sugars, lipids, sterols, peptides, proteins, and drugs. The structure of a prokaryotic ABC transporter usually consists of three components; typically two integral membrane proteins each having six transmembrane segments, two peripheral proteins that bind and hydrolyze ATP, and a periplasmic (or lipoprotein) substrate-binding protein. Many of the genes for the three components form operons as in fact observed in many bacterial and archaeal genomes. On the other hand, in a typical eukaryotic ABC transporter, the membrane spanning protein and the ATP-binding protein are fused, forming a multi-domain protein with the membrane-spanning domain (MSD) and the nucleotide-binding domain (NBD).

Interactions and regulation (reference wiring, genes placed by orthology):
- Orthophosphate is linked to the complex of pstB/pstB2 + pstC + pstC2 + pstS (relation type not given).
- L-Glutamine is linked to the complex of SPy_1316 [glnQ] + SPy_1315 [glnH] (relation type not given).
- Spermidine/Putrescine is linked to the complex of potA + potB + potC + potD (relation type not given).
- Fe3+ is linked to SPy_1063 [afuA] (relation type not given).
- L-Cystine is linked to the complex of SPy_1657 [tcyC] + SPy_0904 [tcyB]/SPy_1658 [tcyB] + SPy_0317 [tcyA]/SPy_0903 [tcyA] (relation type not given).
- L-Arginine/L-Lysine/L-Histidine is linked to the complex of SPy_0778 [artP] + SPy_1507 [artQ] + SPy_1506 [artR] (relation type not given).
- Maltose/Maltodextrin is linked to msmK (relation type not given).
- Betaine/Choline/L-Proline is linked to the complex of opuAA + opuABC (relation type not given).
- Betaine/Choline/L-Proline is linked to the complex of SPy_1133 [opuA] + SPy_1134 [opuC] (relation type not given).
- Galactose oligosaccharide/Cyclomaltodextrin/Maltodextrin is linked to the complex of msmK + malG/malD + malF/malC + malX/SPy_1294 [cycB] (relation type not given).
- L-Lysine is linked to the complex of SPy_0276 [lysY] + SPy_0277 [lysX1] (relation type not given).
- Melibiose/Raffinose/Isomaltotriose is linked to msmK (relation type not given).
- Mannitol/D-Sorbitol is linked to msmK (relation type not given).
- D-Methionine is linked to the complex of SPy_0320 [metN] + SPy_0321 [metI] + SPy_0319 [metQ] (relation type not given).
- Sucrose/Maltose/alpha,alpha-Trehalose is linked to msmK (relation type not given).
- Aldotetraouronic acid is linked to the complex of SPy_1593 [lplC] + SPy_1595 [lplB] + SPy_1592 [lplA] (relation type not given).
- Oligopeptide is linked to the complex of oppF + oppD + oppC + oppB (relation type not given).
- Cellobiose is linked to msmK (relation type not given).
- alpha-1,5-L-Arabinobiose/alpha-1,5-L-Arabinotriose/alpha-1,5-L-Arabinotetraose is linked to msmK (relation type not given).
- Chitobiose is linked to msmK (relation type not given).
- D-Glucose/D-Mannose is linked to msmK (relation type not given).
- Adenosine/Inosine/Uridine is linked to the complex of SPy_0163 [bmpA]/SPy_1228 [bmpA] + SPy_1225 [nupC] + SPy_1227 [nupA] + SPy_1226 [nupB] (relation type not given).
- Zinc cation is linked to the complex of adcC + adcB + adcA/lmb (relation type not given).
- Fe2+/Fe3+/Copper is linked to the complex of mtsB + mtsC + mtsA (relation type not given).
- Biotin is linked to SPy_0207 [bioY] (relation type not given).
- Biotin is linked to the complex of SPy_1788 [ecfT]/SPy_2193 [ecfT] + SPy_2195 [ecfA1] + SPy_0207 [bioY] + SPy_2194 [ecfA2] (relation type not given).

Genes:
- SPy_1063: putative periplasmic-iron-binding protein [K02012]
- potD (SPy_1105): putative spermidine/putrescine ABC transporter (periplasmic transport protein) [K11069]
- potC (SPy_1104): putative spermidine/putrescine ABC transporter (permease protein) [K11070]
- potB (SPy_1103): putative spermidine / putrescine ABC transporter (permease protein) [K11071]
- potA (SPy_1102): putative spermidine / putrescine ABC transporter (ATP-binding protein) [K11072; EC 7.6.2.11]
- opuABC (SPy_0184): putative glycine-betaine binding permease protein [K02001, K02002]
- opuAA (SPy_0183): putative glycine betaine/proline ABC transporter (ATP-binding protein) [K02000; EC 7.6.2.9]
- SPy_1134: putative ABC transporter (binding protein) [K05845, K05846]
- SPy_1133: putative ABC transporter (ATP-binding protein) [K05847; EC 7.6.2.9]
- msmK (SPy_1976): multiple sugar-binding ABC transport system (ATP-binding protein) [K10112; EC 7.5.2.-]
- SPy_1294: putative maltose/maltodextrin-binding protein [K15770]
- malX (SPy_1306): maltose/maltodextrin-binding protein [K15770]
- malF (SPy_1295): putative maltose/maltodextrin ABC transport system (permease) [K15771]
- malC (SPy_1301): maltodextrin transport system permease [K15771]
- malG (SPy_1296): putative maltose/maltodextrin ABC transport system (permease) [K15772]
- malD (SPy_1299): putative maltodextrin transport system permease [K15772]
- SPy_1592: putative ABC transporter substrate binding lipoprotein [K17318]
- SPy_1595: putative sugar-binding transport protein [K17319]
- SPy_1593: putative sugar-binding transport protein [K17320]
- SPy_0163: putative ABC transporter (lipoprotein) [K07335]
- SPy_1228: putative lipoprotein [K07335]
- SPy_1226: putative sugar ABC transporter (permease protein) [K23535]
- SPy_1225: putative sugar ABC transporter (permease protein) [K23536]
- SPy_1227: putative sugar ABC transporter (ATP-binding protein) [K23537]
- pstS (SPy_1245): putative phosphate ABC transporter, periplasmic phosphate-binding protein [K02040]
- pstC2 (SPy_1244): putative phosphate ABC transporter (permease protein) [K02037]
- pstC (SPy_1243): putative phosphate ABC transporter (permease protein) [K02038]
- pstB (SPy_1241): phosphate ABC transporter (ATP-binding protein) [K02036; EC 7.3.2.1]
- pstB2 (SPy_1242): putative phosphate ABC transporter (ATP-binding protein) [K02036; EC 7.3.2.1]
- SPy_1315: hypothetical protein [K10036, K10037]
- SPy_1316: putative ABC transporter (ATP-binding protein) [K10038; EC 7.4.2.1]
- SPy_0317: conserved hypothetical protein [K02424]
- SPy_0903: putative ABC transporter (binding protein) [K02424]
- SPy_0904: putative ABC transporter (permease) [K10009]
- SPy_1658: putative amino acid ABC transproter (permease protein) [K10009]
- SPy_1657: putative amino acid ABC transport system (ATP-binding protein) [K10010; EC 7.4.2.1]
- SPy_0778: putative ABC transporter (substrate-binding protein) [K23059]
- SPy_1507: putative amino acid ABC transporter (permease protein) [K17077]
- SPy_1506: putative amino acid ABC transporter (ATP-binding protein) [K23060; EC 7.4.2.1]
- SPy_0277: putative glutamine-binding periplasmic protein [K17073, K17074]
- SPy_0276: putative amino acid ABC transporter (ATP-binding protein) [K17076]
- SPy_0319: conserved hypothetical protein [K02073]
- SPy_0321: putative ABC transporter (permease protein) [K02072]
- SPy_0320: putative ABC transporter (ATP-binding protein)h [K02071]
- oppB (SPy_0294): oligopeptidepermease [K15581]
- oppC (SPy_0295): oligopeptidepermease [K15582]
- oppD (SPy_0296): oligopeptidepermease (ATP-binding protein) [K15583]
- oppF (SPy_0297): oligopeptidepermease [K10823]
- adcA (SPy_0714): putative adhesion protein [K09815]
- lmb (SPy_2007): putative laminin adhesion [K09815]
- adcB (SPy_0094): putative ABC transporter (permease) [K09816]
- adcC (SPy_0093): ABC transporter (ATP-binding protein) [K09817; EC 7.2.2.20]
- mtsA (SPy_0453): metal binding protein of ABC transporter (lipoprotein) [K11704]
- mtsC (SPy_0456): ABC transporter (permease protein) [K11705]
- mtsB (SPy_0454): ABC transporter (ATP-binding protein) [K11706]
- SPy_0207: putative biotin synthase [K03523]
- SPy_1788: conserved hypothetical protein [K16785]
- SPy_2193: conserved hypothetical protein [K16785]
- SPy_2195: ABC transporter (ATP-binding protein) [K16786; EC 7.-.-.-]
- SPy_2194: putative ABC transporter (ATP-binding protein) [K16787; EC 7.-.-.-]
- srtE (SPy_1086): conserved hypothetical protein - lantibiotic associated [K20491]
- srtG (SPy_1087): conserved hypothetical protein - lantibiotics associated [K20492]
- srtF (SPy_1085): ABC transporter (ATP-binding) - lantibiotic associated [K20490]
- ftsX (SPy_0645): putative cell-division protein [K09811]
- ftsE (SPy_0644): putative cell-division ATP-binding protein [K09812]
- SPy_0229: putative ABC transporter, ATP-binding protein [K18891]
- SPy_0230: putative ABC transporter (ATP-binding protein) [K18892]
- SPy_1148: putative ABC transporter (ATP-binding protein) [K18887]
- SPy_1149: putative ABC transporter (ATP-binding protein) [K18888]

Compounds on the reference map, across all species:
Orthophosphate; L-Glutamate; D-Glucose; Heme; Manganese; Glycine; Zinc cation; L-Alanine; L-Lysine; L-Aspartate; Glutathione; Sulfate; L-Arginine; L-Glutamine; L-Serine; Copper; L-Ornithine; L-Phenylalanine; Urea; Nitrite; Sucrose; sn-Glycerol 3-phosphate; D-Fructose; Oligopeptide; Dipeptide; Choline; Glycerol; Biotin; D-Ribose; L-Leucine; Putrescine; L-Histidine; myo-Inositol; N-Acetyl-D-glucosamine; L-Proline; L-Amino acid; D-Mannose; Cobalt ion; D-Xylose; L-Valine; Cellobiose; L-Threonine; Maltose; Adenosine; Lactose; Nitrate; Taurine; Riboflavin; L-Arabinose; HCO3-; Nickel; Inosine; Uridine; Spermidine; Thiosulfate; Deoxyguanosine; D-Galacturonate; Lipopolysaccharide; Thiamine; Xylitol; Guanosine; Mannitol; L-Isoleucine; 5-Aminolevulinate; Pectate; Cytidine; Carnitine; L-Cystine; Raffinose; Erythritol; Deoxyuridine; Deoxyadenosine; Betaine; D-Sorbitol; D-Methionine; Phospholipid; Deoxycytidine; Choline sulfate; Cyclomaltodextrin; alpha,alpha-Trehalose; Orthophosphoric monoester; Hydroxyproline; Inositol 1-phosphate; 4-Trimethylammoniobutanoate; 4-Amino-5-hydroxymethyl-2-methylpyrimidine; Sodium cation; Cyanate; D-Allose; Phthalate; Xylobiose; Bacitracin; Chitobiose; Nopaline; D-Rhamnose; Xanthosine; Lipoprotein; Maltotriose; Maltodextrin; Oleandomycin; Isomaltotriose; Digalacturonate; 2-Aminoethylphosphonate; Galactose oligosaccharide; Methyl beta-D-galactoside; (E)-4-(Trimethylammonio)but-2-enoate; Octopine; Ciprofloxacin; Melibiose; Deoxyinosine; Vitamin B12; Fe(III)hydroxamate; Fe(III)dicitrate; Fe-enterobactin; Molybdate; Norfloxacin; Capsular polysaccharide; Lipo-oligosaccharide; Teichoic acid; Hemine; Sparfloxacin; Moxifloxacin; Polymyxin B; Colistin sulfate; Fe2+; Fe3+; Alkanesulfonate; Coelichelin; AI-2; Mannopine; Nickel(2+); N-Formyl-4-amino-5-aminomethyl-2-methylpyrimidine; alpha-1,5-L-Arabinobiose; alpha-1,5-L-Arabinotriose; alpha-1,5-L-Arabinotetraose; Aldotetraouronic acid; Tungstate; D-Galactofuranose; S-Methyl-L-cysteine; Maltotetraose
